. (ModelSEED/MicrobiomeNotebooks): Pyruvate metabolism
Organism: Subdoligranulum variabile DSM 15176
9 reactions and 10 genes.
The model file names no subsystems; reactions are grouped by the subsystem or pathway that their identifiers have in BiGG, VMH, KEGG or MetaCyc, so a group may be only a fragment of its pathway.

- NAD + D-Lactate <=> NADH + Pyruvate + H+ in the cytosol. (R)-Lactate:NAD+ oxidoreductase (EC 1.1.1.28), encoded by LNLACP_00835 or LNLACP_07930.
- ATP + Phosphate + Pyruvate => PPi + AMP + Phosphoenolpyruvate + 2 H+ in the cytosol. ATP:pyruvate,phosphate phosphotransferase (EC 2.7.9.1), encoded by LNLACP_01975.
- H2O + CO2 + Phosphoenolpyruvate => Phosphate + Oxaloacetate + H+ in the cytosol. phosphate:oxaloacetate carboxy-lyase (adding phosphate;phosphoenolpyruvate-forming) (EC 4.1.1.31), no gene assigned.
- Oxaloacetate + H+ => CO2 + Pyruvate in the cytosol. oxaloacetate carboxy-lyase (pyruvate-forming) (EC 1.1.1.38, 1.1.1.40, 4.1.1.112), encoded by LNLACP_00495 and LNLACP_02785 and LNLACP_02780.
- CoA + Pyruvate => Acetyl-CoA + Formate in the cytosol. Acetyl-CoA:formate C-acetyltransferase (EC 2.3.1.54), encoded by LNLACP_03075.
- Pyruvate + 2 H+ + 2 Cytochrome c2+ => L-Lactate + 2 Cytochrome c3+ in the cytosol. (S)-Lactate:ferricytochrome-c 2-oxidoreductase (EC 1.1.2.3), no gene assigned.
- NAD + L-Malate => NADH + CO2 + Pyruvate in the cytosol. (S)-malate:NAD+ oxidoreductase (decarboxylating) (EC 1.1.1.38, 1.1.1.39), encoded by LNLACP_01155.
- H2O + Acetylphosphate => Phosphate + Acetate + H+ in the cytosol. Acetyl phosphate phosphohydrolase (EC 3.6.1.7), encoded by LNLACP_04275 or LNLACP_07500.
- NADP + L-Malate => NADPH + CO2 + Pyruvate in the cytosol. (S)-Malate:NADP+ oxidoreductase(oxaloacetate-decarboxylating) (EC 1.1.1.40), encoded by LNLACP_01155.